# RNA polymerase - Endosymbiont of Pachyrhynchus infernalis
KEGG pathway eop03020
Organism: Endosymbiont of Pachyrhynchus infernalis (Prokaryotes > Bacteria > other Gammaproteobacteria > Nardonella)
Projected from a reference pathway through KEGG orthologs, so not all of it need apply to this organism.
Only part of this genome's gene assignments is listed here.
Class: Genetic Information Processing > Transcription

Genes
  rpoA (NARPIN1_01240): DNA-directed RNA polymerase subunit alpha [K03040; EC 2.7.7.6]
  rpoB (NARPIN1_00940): DNA-directed RNA polymerase subunit beta [K03043; EC 2.7.7.6]
  rpoC (NARPIN1_00950): DNA-directed RNA polymerase subunit beta' [K03046; EC 2.7.7.6]
